Pathway: Thiamine metabolism - Alteromonas mediterranea DE
KEGG pathway amc00730
Organism: Alteromonas mediterranea DE (Prokaryotes > Bacteria > other Gammaproteobacteria > Alteromonas)
Projected from a reference pathway through KEGG orthologs, so not all of it need apply to this organism.
Only part of this genome's gene assignments is listed here.
Class: Metabolism > Metabolism of cofactors and vitamins

[Reactions]
* Sulfur-carrier protein => Adenylyl-[sulfur-carrier protein]. Sulfur-carrier protein + ATP <=> Adenylyl-[sulfur-carrier protein] + Diphosphate (R07459, EC 2.7.7.73). Catalysed by sulfur carrier protein ThiS adenylyltransferase: MADE_1000710.
* L-Tyrosine => Iminoglycine. L-Tyrosine + S-Adenosyl-L-methionine + Reduced acceptor <=> Iminoglycine + 4-Cresol + 5'-Deoxyadenosine + L-Methionine + Acceptor (R10246, EC 4.1.99.19). Catalysed by 2-iminoacetate synthase: thiH (MADE_1000695).
* 1-Deoxy-D-xylulose 5-phosphate + Iminoglycine + Thiocarboxy-[sulfur-carrier protein] => 2-[(2R,5Z)-2-Carboxy-4-methylthiazol-5(2H)-ylidene]ethyl phosphate. 1-Deoxy-D-xylulose 5-phosphate + Iminoglycine + Thiocarboxy-[sulfur-carrier protein] <=> 2-[(2R,5Z)-2-Carboxy-4-methylthiazol-5(2H)-ylidene]ethyl phosphate + Sulfur-carrier protein + 2 H2O (R10247, EC 2.8.1.10). Catalysed by thiazole synthase: MADE_1000700.
* Thiamin monophosphate => Thiamin diphosphate. ATP + Thiamin monophosphate <=> ADP + Thiamin diphosphate (R00617, EC 2.7.4.16). Catalysed by thiamine-monophosphate kinase: MADE_1012425.
* Thiamin monophosphate => Thiamine. Thiamin monophosphate + H2O <=> Thiamine + Orthophosphate (R02135, EC 3.1.3.1). Catalysed by alkaline phosphatase: MADE_1013045.
* Thiamin diphosphate => Thiamin triphosphate. Thiamin diphosphate + ADP <=> Thiamin triphosphate + AMP (R11319, EC 2.7.4.3). Catalysed by adenylate kinase: adk (MADE_1013250).
* D-Glyceraldehyde 3-phosphate + Pyruvate => 1-Deoxy-D-xylulose 5-phosphate. Pyruvate + D-Glyceraldehyde 3-phosphate <=> 1-Deoxy-D-xylulose 5-phosphate + CO2 (R05636, EC 2.2.1.7). Catalysed by 1-deoxy-D-xylulose-5-phosphate synthase: MADE_1012415.
* [Enzyme]-cysteine + L-Cysteine => [Enzyme]-S-sulfanylcysteine. [Enzyme]-cysteine + L-Cysteine <=> [Enzyme]-S-sulfanylcysteine + L-Alanine (R07460, EC 2.8.1.7). Catalysed by cysteine desulfurase: MADE_1012910.
